One subsystem of AGORA2 Streptococcus anginosus SK1138, a genome-scale metabolic model of Streptococcus anginosus SK1138, version 2.01: 3 reactions and 4 genes.

1. L-ascorbate 6-phosphate lactonase, EC 3.1.1.-
   L-ascorbate-6-phosphate + Water => 3-keto-L-gulonate-6-phosphate + proton  (cytosol)
   Genes: HMPREF1126_RS00240

2. galactarate dehydratase, EC 4.2.1.42
   D-Galactarate => 5-Dehydro-4-deoxy-D-glucarate + Water  (cytosol)
   Genes: HMPREF1126_RS02160 or WP_003039992.1

3. L-Gulono-1,4-lactone lactonohydrolase
   L-gulono-1,4-lactone + Water <=> L-gulonate + proton  (cytosol)
   Genes: WP_003040667.1

Subsystem: Ascorbate and aldarate metabolism